Cardiolipin Biosynthesis CL(18:1(9Z)/22:5(4Z,7Z,10Z,13Z,16Z)/20:5(5Z,8Z,11Z,14Z,17Z)/20:5(5Z,8Z,11Z,14Z,17Z)) (PW299124)

Organism: Mus musculus
Category: Metabolic
Propagated by homology from PW217743

Summary
Cardiolipin (CL) is an important component of the inner mitochondrial membrane where it constitutes about 20% of the total lipid composition. It is essential for the optimal function of numerous enzymes that are involved in mitochondrial energy metabolism (Wikipedia). Cardiolipin biosynthesis occurs mainly in the mitochondria, but there also exists an alternative synthesis route for CDP-diacylglycerol that takes place in the endoplasmic reticulum. This second route may supplement this pathway. All membrane-localized enzymes are coloured dark green in the image. First, dihydroxyacetone phosphate (or glycerone phosphate) from glycolysis is used by the cytosolic enzyme glycerol-3-phosphate dehydrogenase [NAD(+)] to synthesize sn-glycerol 3-phosphate. Second, the mitochondrial outer membrane enzyme glycerol-3-phosphate acyltransferase esterifies an acyl-group to the sn-1 position of sn-glycerol 3-phosphate to form 1-acyl-sn-glycerol 3-phosphate (lysophosphatidic acid or LPA). Third, the enzyme 1-acyl-sn-glycerol-3-phosphate acyltransferase converts LPA into phosphatidic acid (PA or 1,2-diacyl-sn-glycerol 3-phosphate) by esterifying an acyl-group to the sn-2 position of the glycerol backbone. PA is then transferred to the inner mitochondrial membrane to continue cardiolipin synthesis. Fourth, magnesium-dependent phosphatidate cytidylyltransferase catalyzes the conversion of PA into CDP-diacylglycerol. Fifth, CDP-diacylglycerol--glycerol-3-phosphate 3-phosphatidyltransferase synthesizes phosphatidylglycerophosphate (PGP). Sixth, phosphatidylglycerophosphatase and protein-tyrosine phosphatase dephosphorylates PGP to form phosphatidylglycerol (PG). Last, cardiolipin synthase catalyzes the synthesis of cardiolipin by transferring a phosphatidyl group from a second CDP-diacylglycerol to PG. It requires a divalent metal cation cofactor.

Proteins
Glycerol-3-phosphate dehydrogenase [NAD(+)], cytoplasmic (Gpd1, P13707); Glycerol-3-phosphate dehydrogenase [NAD(+)], cytoplasmic (Gpd1, Q5DTS5); 1-Acyl-sn-glycerol-3-phosphate acyltransferase epsilon (Agpat5, Q9D1E8); 1-acyl-sn-glycerol-3-phosphate acyltransferase epsilon (Agpat5, Q8CGN6); Phosphatidate cytidylyltransferase 2 (Cds2, Q99L43); Phosphatidate cytidylyltransferase 2 (Cds2, Q6NSU1); CDP-diacylglycerol--glycerol-3-phosphate 3-phosphatidyltransferase, mitochondrial (Pgs1, Q8BHF7); CDP-diacylglycerol--glycerol-3-phosphate 3-phosphatidyltransferase, mitochondrial (Pgs1, Q8R4R7); Phosphatidylglycerophosphatase and protein-tyrosine phosphatase 1 (Ptpmt1, Q66GT5); Phosphatidylglycerophosphatase and protein-tyrosine phosphatase 1 (Ptpmt1, Q9D622); Glycerol-3-phosphate acyltransferase; Cardiolipin synthase

Genes in the diagram
Gpam, Crls1

Metabolites
CDP-DG(18:1(9Z)/22:5(4Z,7Z,10Z,13Z,16Z)); CDP-DG(20:5(5Z,8Z,11Z,14Z,17Z)/20:5(5Z,8Z,11Z,14Z,17Z)); Coenzyme A; Cytidine monophosphate; Cytidine triphosphate; Dihydroxyacetone phosphate; Glycerol 3-phosphate; Hydrogen Ion; LysoPA(18:1(9Z)/0:0); NAD; NADH; Oleoyl-CoA; Osbondoyl-CoA; PA(18:1(9Z)/22:5(4Z,7Z,10Z,13Z,16Z)); PG(16:0/16:0); PGP(18:1(9Z)/22:5(4Z,7Z,10Z,13Z,16Z)); Phosphate; Pyrophosphate; Water

Reactions among these elements
1. Dihydroxyacetone phosphate + NADH => Glycerol 3-phosphate + NAD; catalyst: Glycerol-3-phosphate dehydrogenase [NAD(+)], cytoplasmic (Gpd1)
2. Oleoyl-CoA + Glycerol 3-phosphate => Coenzyme A + LysoPA(18:1(9Z)/0:0); catalyst: Glycerol-3-phosphate acyltransferase (Gpam), glycerol-3-phosphate acyltransferase
3. LysoPA(18:1(9Z)/0:0) + Osbondoyl-CoA => PA(18:1(9Z)/22:5(4Z,7Z,10Z,13Z,16Z)) + Coenzyme A; catalyst: 1-Acyl-sn-glycerol-3-phosphate acyltransferase epsilon (Agpat5)
4. Cytidine triphosphate + PA(18:1(9Z)/22:5(4Z,7Z,10Z,13Z,16Z)) => Pyrophosphate + CDP-DG(18:1(9Z)/22:5(4Z,7Z,10Z,13Z,16Z)); catalyst: Phosphatidate cytidylyltransferase 2 (Cds2)
5. CDP-DG(18:1(9Z)/22:5(4Z,7Z,10Z,13Z,16Z)) + Glycerol 3-phosphate => PGP(18:1(9Z)/22:5(4Z,7Z,10Z,13Z,16Z)) + Cytidine monophosphate; catalyst: CDP-diacylglycerol--glycerol-3-phosphate 3-phosphatidyltransferase, mitochondrial (Pgs1)